# Nucleotide excision repair - Nocardioides sp. JQ2195
KEGG pathway noca03420
Organism: Nocardioides sp. JQ2195 (Prokaryotes > Bacteria > Actinomycetota > Nocardioides)
Projected from a reference pathway through KEGG orthologs, so not all of it need apply to this organism.
Only part of this genome's gene assignments is listed here.
Class: Genetic Information Processing > Replication and repair

Genes:
* ligA (ncot_05405): DNA ligase (NAD+) [K01972; EC 6.5.1.2]
* polA (ncot_07200): DNA polymerase I [K02335; EC 2.7.7.7]
* ncot_14165: ATP-dependent DNA helicase UvrD2 [K03657; EC 5.6.2.4]
* uvrA (ncot_09490): excinuclease ABC subunit A [K03701]
* uvrB (ncot_08345): excinuclease ABC subunit B [K03702]
* uvrC (ncot_09475): excinuclease ABC subunit C [K03703]
* mfd (ncot_15470): transcription-repair coupling factor (superfamily II helicase) [K03723; EC 5.6.2.4]
* ncot_03330: DNA excision repair protein ERCC-3 [K10843; EC 5.6.2.4]
* ncot_02140: DNA excision repair protein ERCC-4 [K10848; EC 3.1.-.-]
